AGORA2 Enterobacter hormaechei YT3: Methionine and cysteine metabolism
Organism: Enterobacter hormaechei YT3
28 reactions and 32 genes.

1. 2-Hydroxy-3-keto-5-methylthiopentenyl-1-phosphate isomerase, EC 5.3.2.5
   2-Hydroxy-3-keto-5-methylthiopentenyl-1-phosphate → 2,3-diketo-5-methylthio-1-phosphopentane  (cytosol)
   Genes: g.31510.CDS.300

2. Acireductone Synthase (Homo Sapiens)
   2,3-diketo-5-methylthio-1-phosphopentane + Water → 1,2-Dihydroxy-5-(Methylthio)Pent-1-En-3-One + proton + hydrogenphosphate  (cytosol)
   Genes: g.31510.CDS.300

3. Acireductone Dixoygenase 1 (Homo Sapiens)
   1,2-Dihydroxy-5-(Methylthio)Pent-1-En-3-One + O2 → 2-keto-4-methylthiobutyrate + Formate + proton  (cytosol)
   Genes: g.31510.CDS.400

4. homoserine O-succinyltransferase, EC 2.3.1.46
   L-homoserine + Succinyl-CoA → Coenzyme A + O-Succinyl-L-homoserine  (cytosol)
   Genes: 1260282.3.966.peg

5. O-succinylhomoserine lyase reversible, EC 4.2.99.9
   L-cysteine + O-Succinyl-L-homoserine ⇌ L-cystathionine + proton + Succinate  (cytosol)
   Genes: g.31510.CDS.3729

6. Cystathionine G-Lyase, EC 4.4.1.1
   L-cystathionine + Water → 2-Oxobutanoate + L-cysteine + Ammonium  (cytosol)
   Genes: g.31510.CDS.2709

7. O-succinylhomoserine lyase (elimination), reversible, EC 4.2.99.9
   Water + O-Succinyl-L-homoserine ⇌ 2-Oxobutanoate + proton + Ammonium + Succinate  (cytosol)
   Genes: g.31510.CDS.3729

8. Cysteine Desulfhydrase, EC 4.4.1.1
   L-cysteine + Water → Hydrogen sulfide + Ammonium + Pyruvate  (cytosol)
   Genes: g.31510.CDS.2709 or g.31510.CDS.3777

9. cysteine synthase, EC 2.5.1.47
   O-Acetyl-L-serine + Hydrogen sulfide → Acetate + L-cysteine + proton  (cytosol)
   Genes: 1260282.3.1433_7.peg or 1260282.3.1439_5.peg or 1260282.3.233_7.peg or 1260282.3.2654_8.peg

10. cysteine synthase (Thiosulfate), EC 2.5.1.47
   O-Acetyl-L-serine + Reduced thioredoxin + thiosulfate(2-) ⇌ Acetate + L-cysteine + proton + Sulfite + Oxidized thioredoxin  (cytosol)
   Genes: g.31510.CDS.1316

11. O-Acetyl-L-homoserine succinate-lyase (adding cysteine), EC 2.5.1.48
   O-Acetyl-L-homoserine + L-cysteine → Acetate + L-cystathionine + proton  (cytosol)
   Genes: 1260282.3.3158.peg

12. cystathionine b-lyase, EC 4.4.1.8
   L-cystathionine + Water → L-homocysteine + Ammonium + Pyruvate  (cytosol)
   Genes: 1260282.3.3720_18.peg

13. Cystathionine Beta-Synthase, EC 4.2.1.22
   L-homocysteine + L-serine → L-cystathionine + Water  (cytosol)
   Genes: 1260282.3.1433_7.peg or 1260282.3.1439_5.peg or 1260282.3.233_7.peg or 1260282.3.2654_8.peg

14. homocysteine S-methyltransferase, EC 2.1.1.10
   S-Adenosyl-L-methionine + L-homocysteine → S-Adenosyl-L-homocysteine + proton + L-methionine  (cytosol)
   Genes: 1260282.3.330.peg

15. Methyltransferase, EC 2.1.1.-
   5 Methyltetrahydropteroyltri L glutamate + S-Adenosyl-L-homocysteine + proton ⇌ S-Adenosyl-L-methionine + Tetrahydropteroyltri L glutamate  (cytosol)
   Genes: g.31510.CDS.918 or g.31510.CDS.2399

16. S-adenosylhomocysteine nucleosidase reversible, EC 3.2.2.9
   S-Adenosyl-L-homocysteine + Water ⇌ Adenine + S-Ribosyl-L-homocysteine  (cytosol)
   Genes: g.31510.CDS.516 and g.31510.CDS.516

17. S-ribosylhomocysteine cleavage enzyme, EC 4.4.1.21
   S-Ribosyl-L-homocysteine → 4,5-dihydroxy-2,3-pentanedione + L-homocysteine  (cytosol)
   Genes: g.31510.CDS.3621

18. Homocysteine Methyltransferase, EC 2.1.1.10
   L-homocysteine + S-Methyl-L-methionine → proton + 2 L-methionine  (cytosol)
   Genes: g.31510.CDS.501

19. Methionine Adenosyltransferase, EC 2.5.1.6
   ATP + Water + L-methionine → S-Adenosyl-L-methionine + hydrogenphosphate + Diphosphate  (cytosol)
   Genes: g.31510.CDS.3609

20. methionine g lyase, EC 4.4.1.11
   Water + L-methionine → 2-Oxobutanoate + Methanethiol + Ammonium  (cytosol)
   Genes: g.31510.CDS.1315

21. L-methionine-S-oxide reductase, reversible, EC 1.8.4.13, 1.8.4.14
   L-Methionine Sulfoxide + Reduced thioredoxin ⇌ Water + L-methionine + Oxidized thioredoxin  (cytosol)
   Genes: g.31510.CDS.680

22. Methionine Synthase, EC 2.1.1.13
   5-Methyltetrahydrofolate + L-homocysteine → proton + L-methionine + 5,6,7,8-Tetrahydrofolate  (cytosol)
   Genes: 1260282.3.961.peg

23. 5 methyltetrahydropteroyltriglutamate homocysteine S methyltransferase, EC 2.1.1.14
   5 Methyltetrahydropteroyltri L glutamate + L-homocysteine → L-methionine + Tetrahydropteroyltri L glutamate  (cytosol)
   Genes: 1260282.3.1034_18.peg or 1260282.3.2348_20.peg or 1260282.3.2400_18.peg

24. 3-Mercaptolactate:NAD+ Oxidoreductase, EC 1.1.1.27
   3-Mercaptolactate + Nicotinamide adenine dinucleotide ⇌ proton + 3-mercaptopyruvate + Nicotinamide adenine dinucleotide - reduced  (cytosol)
   Genes: g.31510.CDS.3315

25. 3-Mercaptopyruvate Sulfurtransferase, EC 2.8.1.2
   hydrogen cyanide + 3-mercaptopyruvate → proton + Pyruvate + thiocyanate  (cytosol)
   Genes: g.31510.CDS.4024

26. RE3009C
   Phosphoadenosine phosphosulfate + Reduced thioredoxin → 2 proton + adenosine 3,5-bismonophosphate(4-) + Sulfite + Oxidized thioredoxin  (cytosol)
   Genes: unknown gene and g.31510.CDS.4266

27. Serine acetyltransferase (EC 2.3.1.30)
   Acetyl-CoA + L-serine → O-Acetyl-L-serine + Coenzyme A  (cytosol)
   Genes: 1260282.3.1075_1.peg

28. L-Serine Ammonia-Lyase Ec:4.3.1.17
   L-serine → Ammonium + Pyruvate  (cytosol)
   Genes: g.31510.CDS.4247 or (g.31510.CDS.2061 and g.31510.CDS.2061)

Genes: g.31510.CDS.918, g.31510.CDS.2399, g.31510.CDS.516, g.31510.CDS.2709, g.31510.CDS.3777, 1260282.3.1433_7.peg, 1260282.3.1439_5.peg, 1260282.3.233_7.peg, 1260282.3.2654_8.peg, g.31510.CDS.1316, 1260282.3.3720_18.peg, g.31510.CDS.400, g.31510.CDS.300, 1260282.3.330.peg, g.31510.CDS.501, 1260282.3.966.peg, g.31510.CDS.3315, g.31510.CDS.4024, g.31510.CDS.3609, 1260282.3.3158.peg, g.31510.CDS.1315, 1260282.3.961.peg, g.31510.CDS.680, 1260282.3.1034_18.peg, 1260282.3.2348_20.peg, 1260282.3.2400_18.peg, g.31510.CDS.4266, g.31510.CDS.3621, 1260282.3.1075_1.peg, g.31510.CDS.3729, g.31510.CDS.4247, g.31510.CDS.2061